One subsystem of AGORA2 Escherichia coli 5905, a genome-scale metabolic model of Escherichia coli 5905, version 2.01: 9 reactions and 21 genes.

1. N-acetylglutamate synthase, EC 2.3.1.1
   Acetyl-CoA + L-glutamate → N-acetyl-L-glutamate(2-) + CoA + H+  (cytosol)
   Genes: 1005558.3.3983_1.peg
   MetaNetX MNXR30582

2. Acetylornithine deacetylase, reversible, EC 3.5.1.14, 3.5.1.16
   N(2)-acetyl-L-ornithine + H2O ⇌ Acetate + Ornithine  (cytosol)
   Genes: 1005558.3.2118.peg or 1005558.3.2702_10.peg or 1005558.3.3817.peg or 1005558.3.4592.peg
   MetaNetX MNXR30607

3. Glycine Amidinotransferase, Cytosolic, EC 2.1.4.1
   L-arginine + Glycine ⇌ guanidinoacetic acid + Ornithine  (cytosol)
   Genes: BE22_RS19685 or BE22_RS08880 or BE22_RS24255 or BE22_RS01310 or WP_001003708.1
   MetaNetX MNXR100312

4. ornithine carbamoyltransferase, EC 2.1.3.3
   Carbamoyl phosphate + Ornithine ⇌ L-citrulline + H+ + phosphate  (cytosol)
   Genes: 1005558.3.176_21.peg
   MetaNetX MNXR51003

5. Ornithine Decarboxylase, EC 4.1.1.17
   H+ + Ornithine → CO2 + Putrescine  (cytosol)
   Genes: (BE22_RS06370 or WP_000839784.1 or BE22_RS20610 or WP_001292415.1) or (BE22_RS07050 or WP_001120706.1)
   Rhea 22967; KEGG R00670; MetaNetX MNXR102209

6. Spermidine Synthase, EC 2.5.1.16
   S-Adenosylmethioninamine + Putrescine → 5-Methylthioadenosine + H+ + Spermidine  (cytosol)
   Genes: BE22_RS23720 or WP_000818396.1
   KEGG R01920; MetaNetX MNXR95860

7. N-acetyl-g-glutamyl-phosphate reductase, EC 1.2.1.38
   2-acetamido-5-oxopentanoate + NADP+ + phosphate ⇌ N-acetyl-L-gamma-glutamyl phosphate(3-) + H+ + NADPH  (cytosol)
   Genes: 1005558.3.5285.peg
   MetaNetX MNXR571

8. L-Glutamate 5-Semialdehyde Dehydratase (Spontaneous)
   L-Glutamate 5-semialdehyde → 1-Pyrroline-5-carboxylate + H2O + H+  (cytosol)
   Rhea 28237; KEGG R03314; MetaNetX MNXR99897

9. L-Glutamine:Pyruvate Aminotransferase, EC 2.6.1.15
   L-glutamine + Pyruvate → 2-oxoglutaramate + L-alanine  (cytosol)
   Genes: WP_000069223.1
   KEGG R00576; MetaNetX MNXR105309

Genes: 1005558.3.3983_1.peg, 1005558.3.2118.peg, 1005558.3.2702_10.peg, 1005558.3.3817.peg, 1005558.3.4592.peg, 1005558.3.5285.peg, BE22_RS19685, BE22_RS08880, BE22_RS24255, BE22_RS01310, WP_001003708.1, 1005558.3.176_21.peg, BE22_RS06370, WP_000839784.1, BE22_RS20610, WP_001292415.1, BE22_RS07050, WP_001120706.1, BE22_RS23720, WP_000818396.1, WP_000069223.1

Subsystem: Urea cycle